AGORA2 Staphylococcus aureus 16K: Pyrimidine synthesis
Organism: Staphylococcus aureus 16K
23 reactions and 14 genes.

reaction | equation | compartment | EC | gene rule | PMID
CBPS: Carbamoyl-Phosphate Synthase (Glutamine-Hydrolysing) | 2 ATP + L-glutamine + H2O + Bicarbonate -> 2 ADP + Carbamoyl phosphate + L-glutamate + 2 H+ + phosphate | cytosol | 6.3.5.5 | 908247.3.1742_4.peg or 908247.3.1743_1.peg | -
ASPCT: aspartate carbamoyltransferase | L-aspartate + Carbamoyl phosphate -> N-Carbamoyl-L-aspartate + H+ + phosphate | cytosol | 2.1.3.2 | 908247.3.1740_5.peg | -
DHORTS: Dihydroorotase | (S)-dihydroorotate + H2O <-> N-Carbamoyl-L-aspartate + H+ | cytosol | 3.5.2.3 | 908247.3.1741_6.peg | -
CTPS2: CTP Synthase (Glutamine) | ATP + L-glutamine + H2O + UTP -> ADP + CTP + L-glutamate + 2 H+ + phosphate | cytosol | 6.3.4.2 | 908247.3.733_19.peg | -
DHORD2: dihydoorotic acid dehydrogenase (quinone8) | (S)-dihydroorotate + Ubiquinone-8 -> Orotate + Ubiquinol-8 | cytosol | 1.3.5.2 | 908247.3.2265_12.peg | -
OROTPT: Orotidine-5-phosphate pyrophosphate phosphoribosyltransferase | Orotate + 5-Phospho-alpha-D-ribose 1-diphosphate -> Orotidine 5-phosphate + Diphosphate | cytosol | 2.4.2.10 | 908247.3.1745_13.peg | -
OMPDC: Orotidine-5-Phosphate Decarboxylase | H+ + Orotidine 5-phosphate -> CO2 + UMP | cytosol | 4.1.1.23 | 908247.3.1744_14.peg | -
DHORD5: dihydroorotic acid (menaquinone-8) | (S)-dihydroorotate + Menaquinone 8 -> Menaquinol 8 + Orotate | cytosol | 1.3.5.2 | 908247.3.2265_12.peg | -
URIK1: Uridine Kinase (ATP:Uridine) | ATP + Uridine -> ADP + H+ + UMP | cytosol | 2.7.1.213, 2.7.1.48 | EOQ_RS05005 | -
URIK10: cytidine kinase (dCTP:Cytidine) | Cytidine + dCTP -> CMP + dCDP + H+ | cytosol | 2.7.1.48 | EOQ_RS05005 | -
URIK11: cytidine kinase (dUTP:Cytidine) | Cytidine + dUTP -> CMP + dUDP + H+ | cytosol | 2.7.1.48 | EOQ_RS05005 | -
URIK12: cytidine kinase (dATP:Cytidine) | Cytidine + dATP -> CMP + dADP + H+ | cytosol | 2.7.1.48 | EOQ_RS05005 | -
URIK13: cytidine kinase (dGTP:Cytidine) | Cytidine + dGTP -> CMP + dGDP + H+ | cytosol | 2.7.1.48 | EOQ_RS05005 | -
URIK14: cytidine kinase (dTTP:Cytidine) | Cytidine + dTTP -> CMP + dTDP + H+ | cytosol | 2.7.1.48 | EOQ_RS05005 | -
URIK2: uridine kinase (GTP:Uridine) | GTP + Uridine -> GDP + H+ + UMP | cytosol | 2.7.1.48 | EOQ_RS05005 | -
URIK3: uridine kinase (ITP:Uridine) | ITP(3-) + Uridine -> H+ + IDP(3-) + UMP | cytosol | 2.7.1.48 | EOQ_RS05005 | -
URIK4: uridine kinase (UTP:Uridine) | Uridine + UTP -> H+ + UDP + UMP | cytosol | 2.7.1.48 | EOQ_RS05005 | -
URIK5: uridine kinase (dCTP:Uridine) | dCTP + Uridine -> dCDP + H+ + UMP | cytosol | 2.7.1.48 | EOQ_RS05005 | -
URIK6: uridine kinase (dUTP:Uridine) | dUTP + Uridine -> dUDP + H+ + UMP | cytosol | 2.7.1.48 | EOQ_RS05005 | -
URIK7: uridine kinase (dATP:Uridine) | dATP + Uridine -> dADP + H+ + UMP | cytosol | 2.7.1.48 | EOQ_RS05005 | -
URIK8: uridine kinase (dGTP:Uridine) | dGTP + Uridine -> dGDP + H+ + UMP | cytosol | 2.7.1.48 | EOQ_RS05005 | -
URIK9: uridine kinase (dTTP:Uridine) | dTTP + Uridine -> dTDP + H+ + UMP | cytosol | 2.7.1.48 | EOQ_RS05005 | -
YUMPS: yUMP synthetase | alpha-D-Ribose 5-phosphate + uracil <-> H2O + Pseudouridine 5-phosphate | cytosol | 4.2.1.70 | (EOQ_RS06885 and EOQ_RS09825) or (EOQ_RS09435 and unknown genes and EOQ_RS05615 and EOQ_RS14245 and unknown gene) | -

Genes: 908247.3.1740_5.peg, 908247.3.1742_4.peg, 908247.3.1743_1.peg, 908247.3.733_19.peg, 908247.3.2265_12.peg, 908247.3.1741_6.peg, 908247.3.1744_14.peg, 908247.3.1745_13.peg, EOQ_RS05005, EOQ_RS06885, EOQ_RS09825, EOQ_RS09435, EOQ_RS05615, EOQ_RS14245